One subsystem of MegaModel for ASV00120;seqs=250666;samples=667 from 4 members (ModelSEED/MicrobiomeNotebooks), a genome-scale metabolic model of an organism or community that the file does not name: 78 reactions and 61 genes.
The model file names no subsystems; reactions are grouped by the subsystem or pathway that their identifiers have in BiGG, VMH, KEGG or MetaCyc, so a group may be only a fragment of its pathway.

1. acyl-carrier protein synthase, EC 2.7.8.7
   apoprotein + Coenzyme A -> adenosine 3,5-bismonophosphate(4-) + acyl carrier protein + proton  (cytosol)
   MetaNetX MNXR81542

2. 4-amino-4-deoxychorismate synthase, EC 2.6.1.85
   chorismate + L-glutamine -> 4-amino-4-deoxychorismate + L-glutamate  (cytosol)
   Genes: HMPREF0990_RS08105
   MetaNetX MNXR30623

3. dihydrofolate synthase, EC 6.3.2.12
   Dihydropteroate + ATP + L-glutamate -> ADP + 7,8-Dihydrofolate + proton + hydrogenphosphate  (cytosol)
   Genes: HMPREF0990_RS01400 and HMPREF0990_RS01400
   MetaNetX MNXR32670

4. Dihydrofolate Reductase, EC 1.5.1.3
   7,8-Dihydrofolate + proton + Nicotinamide adenine dinucleotide phosphate - reduced <-> Nicotinamide adenine dinucleotide phosphate + 5,6,7,8-Tetrahydrofolate  (cytosol)
   Genes: HMPREF0990_RS10885 or HMPREF0990_RS12270 or HMPREF0990_RS07975
   Rhea 15012; KEGG R00939; MetaNetX MNXR97401

5. Glutamyl-tRNA synthetase, EC 6.1.1.17
   tRNA (Glu) + ATP + L-glutamate -> L-Glutamyl-tRNA(Glu) + AMP + Diphosphate  (cytosol)
   Genes: HMPREF0990_RS03565
   MetaNetX MNXR48752

6. O-Phospho-4-hydroxy-L-threonine:2-oxoglutarate aminotransferase, EC 2.6.1.52
   2-Oxo-3-hydroxy-4-phosphobutanoate + L-glutamate <-> 2-Oxoglutarate + O-Phospho-4-hydroxy-L-threonine  (cytosol)
   Genes: HMPREF0990_RS04010
   MetaNetX MNXR32039

7. 4-Hydroxy-L-threonine synthase, EC 4.2.3.1
   O-Phospho-4-hydroxy-L-threonine + Water -> 4-Hydroxy-L-threonine + hydrogenphosphate  (cytosol)
   Genes: HMPREF0990_RS12960
   MetaNetX MNXR239

8. adenosylcobyric acid synthase (glutamine-hydrolysing), EC 6.3.5.10
   Adenosyl cobyrinate diamide + 4 ATP + 4 L-glutamine + 4 Water -> adenosyl-cobyric acid + 4 ADP + 4 L-glutamate + 4 proton + 4 hydrogenphosphate  (cytosol)
   Genes: HMPREF0990_RS01515
   MetaNetX MNXR81554

9. Aspartate 1-Decarboxylase, EC 4.1.1.11, 4.1.1.15
   L-aspartate + proton -> beta-alanine + Carbon dioxide  (cytosol)
   Genes: HMPREF0990_RS11635
   Rhea 19500; KEGG R00489; MetaNetX MNXR96077

10. pantothenate synthase, EC 6.3.2.1
   beta-alanine + ATP + (R)-Pantoate -> (R)-Pantothenate + AMP + proton + Diphosphate  (cytosol)
   Genes: HMPREF0990_RS11640
   MetaNetX MNXR4088

11. Pantothenate Kinase, EC 2.7.1.33
   ATP + (R)-Pantothenate -> D-4-Phosphopantothenate + ADP + proton  (cytosol)
   Genes: HMPREF0990_RS06200
   Rhea 16376; KEGG R03018; MetaNetX MNXR103050

12. L-aspartate oxidase, EC 1.4.3.16
   L-aspartate + Fumarate -> Iminoaspartate + Succinate + proton  (cytosol)

13. quinolinate synthase, EC 4.1.99.-
   Dihydroxyacetone phosphate + Iminoaspartate -> quinolinate(2-) + 2 Water + hydrogenphosphate  (cytosol)
   Genes: HMPREF0990_RS03250
   MetaNetX MNXR84092

14. Nicotinate-Nucleotide Diphosphorylase (Carboxylating), EC 2.4.2.19
   2 proton + 5-Phospho-alpha-D-ribose 1-diphosphate + quinolinate(2-) -> Carbon dioxide + Nicotinate D-ribonucleotide + Diphosphate  (cytosol)
   Genes: 411460.6.999.peg
   Rhea 12736; KEGG R03348; MetaNetX MNXR101980

15. Nicotinate-nucleotide dimethylbenzimidazole phosphoribosyltransferase, EC 2.4.2.21
   5,6-Dimethylbenzimidazole + Nicotinate D-ribonucleotide -> N1-(5-Phospho-alpha-D-ribosyl)-5,6-dimethylbenzimidazole + proton + Nicotinate  (cytosol)
   MetaNetX MNXR3837

16. alpha-ribazole 5-phosphate phosphatase, EC 3.1.3.-
   N1-(5-Phospho-alpha-D-ribosyl)-5,6-dimethylbenzimidazole + Water -> hydrogenphosphate + N1-(alpha-D-ribosyl)-5,6-dimethylbenzimidazole  (cytosol)
   MetaNetX MNXR4671

17. Adenosylcobalamin 5-phosphate synthase, EC 3.1.3.73
   N1-(alpha-D-ribosyl)-5,6-dimethylbenzimidazole + Adenosine-GDP-cobinamide -> Adenosylcobalamin + GMP + proton  (cytosol)
   Genes: HMPREF0990_RS01535
   MetaNetX MNXR81563

18. cob(I)alamin adenosyltransferase, EC 2.5.1.17
   Cob(I)alamin + ATP + proton <-> Adenosylcobalamin + triphosphate(5-)  (cytosol)
   Genes: 411460.6.peg.529
   MetaNetX MNXR81874

19. Cobinamide adenyltransferase, EC 2.5.1.17
   Cobinamide + ATP + proton <-> Adenosyl cobinamide + triphosphate(5-)  (cytosol)
   Genes: HMPREF0990_RS01605
   MetaNetX MNXR81868

20. Adenosyl cobinamide kinase, EC 2.7.1.156
   Adenosyl cobinamide + ATP -> Adenosyl cobinamide phosphate + ADP + proton  (cytosol)
   Genes: HMPREF0990_RS01460
   MetaNetX MNXR81559

21. Adenosyl cobinamide phosphate guanyltransferase, EC 2.7.1.156
   Adenosyl cobinamide phosphate + GTP + proton -> Adenosine-GDP-cobinamide + Diphosphate  (cytosol)
   Genes: HMPREF0990_RS01460
   MetaNetX MNXR356

22. L-aspartate oxidase, EC 1.4.3.16
   L-aspartate + O2 -> Hydrogen peroxide + proton + Iminoaspartate  (cytosol)
   Genes: HMPREF0990_RS03245
   MetaNetX MNXR81767

23. Chorismate pyruvate lyase, EC 4.1.3.40
   chorismate -> 4-hydroxybenzoate + Pyruvate  (cytosol)
   MetaNetX MNXR1161

24. Hydroxybenzoate octaprenyltransferase, EC 2.5.1.39
   4-hydroxybenzoate + all-trans-Octaprenyl diphosphate -> 3-Octaprenyl-4-hydroxybenzoate + Diphosphate  (cytosol)
   MetaNetX MNXR55621

25. Octaprenyl-hydroxybenzoate decarboxylase, EC 4.1.1.-
   3-Octaprenyl-4-hydroxybenzoate + proton -> 2-Octaprenylphenol + Carbon dioxide  (cytosol)
   MetaNetX MNXR3978

26. 2-Octaprenylphenol hydroxylase (anaerobic)
   2-Octaprenylphenol + 2 ATP + 3 Water + Nicotinamide adenine dinucleotide -> 2-Octaprenyl-6-hydroxyphenol + 2 ADP + 3 proton + Nicotinamide adenine dinucleotide - reduced + 2 hydrogenphosphate  (cytosol)
   MetaNetX MNXR3981

27. 2-octaprenyl-6-hydroxyphenol methylase, EC 2.1.1.222, 2.1.1.64
   2-Octaprenyl-6-hydroxyphenol + S-Adenosyl-L-methionine -> 2-Octaprenyl-6-methoxyphenol + S-Adenosyl-L-homocysteine + proton  (cytosol)
   MetaNetX MNXR3953

28. 2-octaprenyl-6-methoxyphenol hydroxylase (anaerobic), EC 1.14.13.-
   2-Octaprenyl-6-methoxyphenol + 2 ATP + 3 Water + Nicotinamide adenine dinucleotide -> 2-Octaprenyl-6-methoxy-1,4-benzoquinol + 2 ADP + 3 proton + Nicotinamide adenine dinucleotide - reduced + 2 hydrogenphosphate  (cytosol)

29. 2-Octaprenyl-6-methoxy-benzoquinol methylase, EC 2.1.1.201
   2-Octaprenyl-6-methoxy-1,4-benzoquinol + S-Adenosyl-L-methionine -> 2-Octaprenyl-3-methyl-6-methoxy- 1,4-benzoquinol + S-Adenosyl-L-homocysteine + proton  (cytosol)
   MetaNetX MNXR69584

30. 2-Octaprenyl-3-methyl-6-methoxy-1,4-benzoquinol hydroxylase (anaerobic), EC 1.14.13.-
   2-Octaprenyl-3-methyl-6-methoxy- 1,4-benzoquinol + 2 ATP + 3 Water + Nicotinamide adenine dinucleotide -> 2-Octaprenyl-3-methyl-5-hydroxy-6-methoxy-1,4-benzoquinol + 2 ADP + 3 proton + Nicotinamide adenine dinucleotide - reduced + 2 hydrogenphosphate  (cytosol)
   MetaNetX MNXR69587

31. 3-Dimethylubiquinonol 3-methyltransferase, EC 2.1.1.64
   2-Octaprenyl-3-methyl-5-hydroxy-6-methoxy-1,4-benzoquinol + S-Adenosyl-L-methionine -> S-Adenosyl-L-homocysteine + proton + Ubiquinol-8  (cytosol)
   MetaNetX MNXR1632

32. 1-deoxy-D-xylulose 5-phosphate synthase, EC 4.1.3.37
   Glyceraldehyde 3-phosphate + proton + Pyruvate -> Carbon dioxide + 1-deoxy-D-xylulose 5-phosphate  (cytosol)
   MetaNetX MNXR55306

33. thiazole phosphate synthesis
   ATP + L-cysteine + 1-deoxy-D-xylulose 5-phosphate + L-tyrosine -> 4-Methyl-5-(2-phosphoethyl)-thiazole + 4-Hydroxy-benzyl alcohol + L-alanine + AMP + Carbon dioxide + Water + proton + Diphosphate  (cytosol)
   Genes: unknown genes and (HMPREF0990_RS09040 or HMPREF0990_RS03735 or HMPREF0990_RS12140) and unknown gene
   MetaNetX MNXR69971

34. precorrin-2 C20-methyltransferase, EC 2.1.1.130
   cobalt-precorrin 2 + S-Adenosyl-L-methionine -> cobalt-precorrin 3 + S-Adenosyl-L-homocysteine + proton  (cytosol)
   Genes: HMPREF0990_RS01565
   MetaNetX MNXR82029

35. precorrin-3B C17-methyltransferase, EC 2.1.1.131
   S-Adenosyl-L-methionine + cobalt-precorrin 3 -> cobalt-precorrin 4 + S-Adenosyl-L-homocysteine  (cytosol)
   Genes: HMPREF0990_RS01555
   MetaNetX MNXR68567

36. Coproporphyrinogen Oxidase (O2 Required), EC 1.3.3.3
   Coproporphyrinogen III + 2 proton + O2 -> Protoporphyrinogen IX + 2 Carbon dioxide + 2 Water  (cytosol)
   Genes: HMPREF0990_RS01045
   Rhea 18260; KEGG R03220; MetaNetX MNXR96880

37. Oxygen Independent coproporphyrinogen-III oxidase, EC 1.3.99.22
   2 S-Adenosyl-L-methionine + Coproporphyrinogen III -> 2 L-methionine + 2 Carbon dioxide + 2 5-Deoxyadenosine + Protoporphyrinogen IX  (cytosol)
   MetaNetX MNXR1273

38. 5-deoxyadenosine nuclosidase
   5-Deoxyadenosine + Water -> 5-deoxyribose + Adenine  (cytosol)

39. 3,4-Dihydroxy-2-butanone-4-phosphate synthase, EC 4.1.99.12
   D-ribulose 5-phosphate(2-) -> 3,4-dihydroxy-2-butanone 4-phosphate + Formate + proton  (cytosol)
   Genes: HMPREF0990_RS12360 and HMPREF0990_RS12360
   MetaNetX MNXR26412

40. riboflavin synthase, EC 2.5.1.9
   4-(1-D-Ribitylamino)-5-aminouracil + 3,4-dihydroxy-2-butanone 4-phosphate -> 6,7-Dimethyl-8-(1-D-ribityl)lumazine + 2 Water + hydrogenphosphate  (cytosol)
   Genes: HMPREF0990_RS12355
   MetaNetX MNXR82301

41. riboflavin synthase, EC 2.5.1.9
   2 6,7-Dimethyl-8-(1-D-ribityl)lumazine -> 4-(1-D-Ribitylamino)-5-aminouracil + Riboflavin  (cytosol)
   Genes: HMPREF0990_RS12365
   MetaNetX MNXR84099

42. Riboflavin Kinase, EC 2.7.1.26
   Riboflavin + ATP -> ADP + FMN + proton  (cytosol)
   Genes: HMPREF0990_RS04370 and HMPREF0990_RS04370
   KEGG R00549; MetaNetX MNXR103429

43. FMN Adenylyltransferase, EC 2.7.7.2
   FMN + ATP + proton -> Flavin adenine dinucleotide oxidized + Diphosphate  (cytosol)
   Genes: HMPREF0990_RS04370 and HMPREF0990_RS04370
   Rhea 17240; KEGG R00161; MetaNetX MNXR95501

44. 1,4-dihydroxy-2-naphthoate octaprenyltransferase, EC 2.5.1.74
   1,4-Dihydroxy-2-naphthoate + all-trans-Octaprenyl diphosphate + proton -> 2-Demethylmenaquinol 8 + Carbon dioxide + Diphosphate  (cytosol)
   MetaNetX MNXR55224

45. Dephospho Coenzyme A Kinase, EC 2.7.1.24
   Dephospho-CoA + ATP -> ADP + Coenzyme A + proton  (cytosol)
   Genes: HMPREF0990_RS03840
   Rhea 18248; KEGG R00130; MetaNetX MNXR97762

46. Erythrose 4-phosphate dehydrogenase, EC 1.2.1.72
   D-Erythrose 4-phosphate + Water + Nicotinamide adenine dinucleotide <-> 4-Phospho-D-erythronate + 2 proton + Nicotinamide adenine dinucleotide - reduced  (cytosol)
   Genes: HMPREF0990_RS03755
   MetaNetX MNXR1822

47. Erythronate 4-phosphate (4per) dehydrogenase, EC 1.1.1.290
   4-Phospho-D-erythronate + Nicotinamide adenine dinucleotide <-> proton + Nicotinamide adenine dinucleotide - reduced + 2-Oxo-3-hydroxy-4-phosphobutanoate  (cytosol)
   Genes: 411460.6.1164_4.peg or 411460.6.2270_4.peg
   MetaNetX MNXR4160

48. GTP Cyclohydrolase I, EC 3.5.4.16
   GTP + Water -> 7,8-dihydroneopterin 3-triphosphate(4-) + Formate + proton  (cytosol)
   Genes: HMPREF0990_RS01395
   Rhea 17476; KEGG R00424; MetaNetX MNXR100453

49. Dihydroneopterin triphosphate pyrophosphatase, EC 3.6.1.-
   7,8-dihydroneopterin 3-triphosphate(4-) + Water -> Dihydroneopterin monophosphate + proton + Diphosphate  (cytosol)
   MetaNetX MNXR1717

50. Dihydroneopterin monophosphate dephosphorylase, EC 3.6.1.-
   Dihydroneopterin monophosphate + Water -> Dihydroneopterin + hydrogenphosphate  (cytosol)
   MetaNetX MNXR1716

51. GTP diphosphokinase, EC 2.7.6.5
   ATP + GTP -> Guanosine 3-diphosphate 5-triphosphate + AMP + proton  (cytosol)
   Genes: HMPREF0990_RS10940 or HMPREF0990_RS12080 or HMPREF0990_RS07305
   MetaNetX MNXR69192

52. isochorismatase, EC 3.3.2.1
   Isochorismate + Water -> 2,3-Dihydro-2,3-dihydroxybenzoate + Pyruvate  (cytosol)
   Genes: HMPREF0990_RS12415
   MetaNetX MNXR74013

53. 2-C-methyl-D-erythritol 4-phosphate cytidylyltransferase, EC 2.7.7.60
   2-C-methyl-D-erythritol 4-phosphate + CTP + proton -> 4-(cytidine 5-diphospho)-2-C-methyl-D-erythritol + Diphosphate  (cytosol)
   Genes: HMPREF0990_RS13065
   MetaNetX MNXR69431

54. 4-(cytidine 5-diphospho)-2-C-methyl-D-erythritol kinase, EC 2.7.1.148
   4-(cytidine 5-diphospho)-2-C-methyl-D-erythritol + ATP -> 2-phospho-4-(cytidine 5-diphospho)-2-C-methyl-D-erythritol + ADP + proton  (cytosol)
   Genes: HMPREF0990_RS02305
   MetaNetX MNXR1102

55. 2-C-methyl-D-erythritol 2,4-cyclodiphosphate synthase, EC 4.6.1.12
   2-phospho-4-(cytidine 5-diphospho)-2-C-methyl-D-erythritol -> 2-C-methyl-D-erythritol 2,4-cyclodiphosphate + CMP  (cytosol)
   Genes: HMPREF0990_RS00355
   MetaNetX MNXR3474

56. 2C-methyl-D-erythritol 2,4 cyclodiphosphate dehydratase, EC 1.17.7.1
   2-C-methyl-D-erythritol 2,4-cyclodiphosphate + Nicotinamide adenine dinucleotide - reduced -> 1-hydroxy-2-methyl-2-(E)-butenyl 4-diphosphate + Water + Nicotinamide adenine dinucleotide  (cytosol)
   Genes: HMPREF0990_RS00640
   MetaNetX MNXR55700

57. 1-hydroxy-2-methyl-2-(E)-butenyl 4-diphosphate reductase (dmpp), EC 1.17.1.2
   1-hydroxy-2-methyl-2-(E)-butenyl 4-diphosphate + proton + Nicotinamide adenine dinucleotide - reduced -> Dimethylallyl diphosphate + Water + Nicotinamide adenine dinucleotide  (cytosol)
   Genes: HMPREF0990_RS04845 or HMPREF0990_RS04850
   MetaNetX MNXR68731

58. Dimethylallyltranstransferase, EC 2.5.1.1
   Dimethylallyl diphosphate + Isopentenyl diphosphate -> Geranyl diphosphate + Diphosphate  (cytosol)
   Genes: HMPREF0990_RS09635 and unknown genes
   Rhea 22411; KEGG R01658; MetaNetX MNXR97512

59. Geranyltranstransferase, EC 2.5.1.10
   Geranyl diphosphate + Isopentenyl diphosphate -> Farnesyl diphosphate + Diphosphate  (cytosol)
   Genes: HMPREF0990_RS09635 and unknown genes
   Rhea 19364; KEGG R02003; MetaNetX MNXR99634

60. Undecaprenyl diphosphate synthase, EC 2.5.1.31
   Farnesyl diphosphate + 8 Isopentenyl diphosphate -> 8 Diphosphate + Undecaprenyl diphosphate  (cytosol)
   Genes: HMPREF0990_RS10605
   MetaNetX MNXR55990

61. Isopentenyl-Diphosphate D-Isomerase, EC 5.3.3.2
   Isopentenyl diphosphate <-> Dimethylallyl diphosphate  (cytosol)
   Genes: HMPREF0990_RS02120
   Rhea 23287; KEGG R01123; MetaNetX MNXR100796

62. 1-hydroxy-2-methyl-2-(E)-butenyl 4-diphosphate reductase (ipdp), EC 1.17.1.2
   1-hydroxy-2-methyl-2-(E)-butenyl 4-diphosphate + proton + Nicotinamide adenine dinucleotide - reduced -> Water + Isopentenyl diphosphate + Nicotinamide adenine dinucleotide  (cytosol)
   Genes: HMPREF0990_RS04845 or HMPREF0990_RS04850
   MetaNetX MNXR55660

63. 3-methyl-2-oxobutanoate hydroxymethyltransferase, EC 2.1.2.11
   3-methyl-2-oxobutanoate + Water + 5,10-Methylenetetrahydrofolate -> 2-Dehydropantoate + 5,6,7,8-Tetrahydrofolate  (cytosol)
   Genes: HMPREF0990_RS11645
   MetaNetX MNXR3626

64. NAD Kinase, EC 2.7.1.23
   ATP + Nicotinamide adenine dinucleotide -> ADP + proton + Nicotinamide adenine dinucleotide phosphate  (cytosol)
   Genes: HMPREF0990_RS09620
   Rhea 18632; KEGG R00104; MetaNetX MNXR101882

65. NAD synthase (nh3), EC 6.3.1.5, 6.3.5.1
   Deamino-NAD+ + ATP + Ammonium -> AMP + proton + Nicotinamide adenine dinucleotide + Diphosphate  (cytosol)
   Genes: HMPREF0990_RS11735
   Rhea 21191; KEGG R00189; MetaNetX MNXR101897

66. Phosphopantothenoylcysteine Decarboxylase, EC 4.1.1.36
   N-((R)-4-Phosphopantothenoyl)-L-cysteine + proton -> Pantetheine 4-phosphate + Carbon dioxide  (cytosol)
   Genes: HMPREF0990_RS06210 and HMPREF0990_RS06210
   Rhea 16796; KEGG R03269; MetaNetX MNXR103098

67. Pyridoxamine Kinase, EC 2.7.1.35
   Pyridoxamine + ATP -> Pyridoxamine 5-phosphate + ADP + proton  (cytosol)
   Genes: HMPREF0990_RS13715
   Rhea 25107; KEGG R02493; MetaNetX MNXR103357

68. Pyridoxal Kinase, EC 2.7.1.35
   Pyridoxal + ATP -> ADP + proton + Pyridoxal 5-phosphate  (cytosol)
   Genes: HMPREF0990_RS13715
   Rhea 10227; KEGG R00174; MetaNetX MNXR103361

69. Pyridoxine Kinase, EC 2.7.1.35
   Pyridoxine + ATP -> Pyridoxine 5-phosphate + ADP + proton  (cytosol)
   Genes: HMPREF0990_RS13715
   Rhea 25111; KEGG R01909; MetaNetX MNXR103362

70. thiamine-phosphate kinase, EC 2.7.4.16
   Thiamin monophosphate + ATP -> ADP + Thiamine diphosphate  (cytosol)
   Genes: HMPREF0990_RS12695

71. precorrin-6A reductase, EC 1.3.1.54
   cobalt-precorrin 6 + proton + Nicotinamide adenine dinucleotide phosphate - reduced -> cobalt-dihydro-precorrin 6 + Nicotinamide adenine dinucleotide phosphate  (cytosol)
   Genes: 411460.6.10_15.peg
   MetaNetX MNXR82030

72. diaminohydroxyphosphoribosylaminopryrimidine deaminase (25drapp), EC 3.5.4.26
   2,5-Diamino-6-(ribosylamino)-4-(3H)-pyrimidinone 5-phosphate + Water + proton -> 5-Amino-6-(5-phosphoribosylamino)uracil + Ammonium  (cytosol)
   Genes: 411460.6.73_2_5.peg

73. 5-amino-6-(5-phosphoribosylamino)uracil reductase, EC 1.1.1.193
   5-Amino-6-(5-phosphoribosylamino)uracil + proton + Nicotinamide adenine dinucleotide phosphate - reduced -> 5-Amino-6-(5-phosphoribitylamino)uracil + Nicotinamide adenine dinucleotide phosphate  (cytosol)
   Genes: HMPREF0990_RS12370
   MetaNetX MNXR745

74. Hydroxymethylbilane Synthase, EC 2.5.1.61, 4.3.1.8
   4 Porphobilinogen + Water -> Hydroxymethylbilane + 4 Ammonium  (cytosol)
   Genes: 411460.6.peg.547
   Rhea 13188; KEGG R00084; MetaNetX MNXR100658

75. Uroporphyrinogen-Iii Synthase, EC 4.2.1.75
   Hydroxymethylbilane -> Water + Uroporphyrinogen III  (cytosol)
   Genes: HMPREF0990_RS01505
   KEGG R03165; MetaNetX MNXR105139

76. uroporphyrinogen methyltransferase, EC 2.1.1.107
   2 S-Adenosyl-L-methionine + Uroporphyrinogen III -> 2 S-Adenosyl-L-homocysteine + dihydrosirohydrochlorin + proton  (cytosol)
   Genes: 411460.6.peg.548
   MetaNetX MNXR5286

77. sirohydrochlorin dehydrogenase (NAD), EC 1.3.1.76, 2.1.1.107
   dihydrosirohydrochlorin + Nicotinamide adenine dinucleotide -> proton + Nicotinamide adenine dinucleotide - reduced + sirohydrochlorin  (cytosol)
   Genes: 411460.6.548_2.peg
   MetaNetX MNXR69898

78. sirohydrochlorin ferrochelatase, EC 2.1.1.107, 1.3.1.76, 4.99.1.4
   Fe2+ + sirohydrochlorin -> Siroheme + 3 proton  (cytosol)
   Genes: HMPREF0990_RS01580
   MetaNetX MNXR69900

Subsystem: Cofactor and Prosthetic Group Biosynthesis